One subsystem of Path2Models BMID000000142749, a genome-scale metabolic model of Aciduliprofundum sp. (strain MAR08-339): 4 reactions and 5 genes.
The model assigns no subsystems; reactions are grouped by the KEGG pathway of their KEGG reaction, so a group may be only a fragment of its pathway. Arrows are two-way because the pipeline did not curate directions.

- alpha-D-glucose 6-phosphate(2-) <-> alpha-D-glucose 1-phosphate(2-) in the intracellular. alpha-D-Glucose 1-phosphate 1,6-phosphomutase (EC 5.4.2.10, 5.4.2.2, 5.4.2.5, 5.4.2.6, 5.4.2.8), encoded by ACIM339_RS04180 [AciM339_0862] or glmM [AciM339_1571].
- H(+) + alpha-D-glucose 6-phosphate(2-) + ADP <-> ATP + alpha-D-glucose in the intracellular. ATP:alpha-D-glucose 6-phosphotransferase (EC 2.7.1.1, 2.7.1.2), encoded by ACIM339_RS02485 [AciM339_0515].
- H2O + alpha-D-glucose 6-phosphate(2-) <-> phosphate + alpha-D-glucose in the intracellular. alpha-D-Glucose 6-phosphate phosphohydrolase (EC 3.1.3.9), encoded by ACIM339_RS02485 [AciM339_0515].
- UDP-D-glucose(2-) <-> UDP-alpha-D-galactose in the intracellular. UDP-glucose 4-epimerase (EC 5.1.3.2), encoded by ACIM339_RS03810 [AciM339_0787] or ACIM339_RS04365 [AciM339_0904].

Subsystem: Galactose metabolism